A KEGG organism pathway
Organism: Saccharothrix isguenensis (Prokaryotes > Bacteria > Actinomycetota > Saccharothrix)
Derived from the reference map by orthology, which does not show that the pathway is active here.
Only part of this genome's gene assignments is listed here.

## Reaction sequence 1 (genes listed for only part of it)
1. ADP => dADP. Reaction R02017.
2. dADP <=> dATP. ATP + dADP <=> ADP + dATP (R01137, EC 2.7.4.6). Catalysed by nucleoside-diphosphate kinase: ndk (ACRAKI_06635).
3. New starting compound: GDP => dGDP. Reaction R02019.
4. dGDP <=> dGTP. ATP + dGDP <=> ADP + dGTP (R01857, EC 2.7.4.6). Catalysed by nucleoside-diphosphate kinase: ndk.
5. New starting compound: CDP => dCDP. Reaction R02024.
6. dCDP <=> dCTP. ATP + dCDP <=> ADP + dCTP (R02326, EC 2.7.4.6). Catalysed by nucleoside-diphosphate kinase: ndk.
7. New starting compound: UDP <=> dUDP. Reaction R02018.
8. dUDP <=> dUTP. ATP + dUDP <=> ADP + dUTP (R02331, EC 2.7.4.6). Catalysed by nucleoside-diphosphate kinase: ndk.

## Reaction sequence 2 (genes listed for only part of it)
1. IMP => Xanthosine 5'-phosphate. Reaction R01130.
2. Xanthosine 5'-phosphate => GMP. ATP + Xanthosine 5'-phosphate + Ammonia <=> AMP + Diphosphate + GMP (R01230, EC 6.3.5.2). Catalysed by GMP synthase (glutamine-hydrolysing): guaA (ACRAKI_33285). Alternatively: ATP + Xanthosine 5'-phosphate + L-Glutamine + H2O <=> AMP + Diphosphate + GMP + L-Glutamate (R01231, EC 6.3.5.2). Catalysed by GMP synthase (glutamine-hydrolysing): guaA.
3. GMP <=> GDP. Reaction R00332.
4. GDP <=> GTP. ATP + GDP <=> ADP + GTP (R00330, EC 2.7.4.6). Catalysed by nucleoside-diphosphate kinase: ndk.

## Reaction sequence 3 (genes listed for only part of it)
1. UMP <=> UDP. ATP + UMP <=> ADP + UDP (R00158, EC 2.7.4.22). Catalysed by uridylate kinase: pyrH (ACRAKI_29750).
2. UDP <=> UTP. ATP + UDP <=> ADP + UTP (R00156, EC 2.7.4.6). Catalysed by nucleoside-diphosphate kinase: ndk.
3. UTP => CTP. Reaction R00571 or R00573.
4. CTP <=> CDP. ATP + CDP <=> ADP + CTP (R00570, EC 2.7.4.6). Catalysed by nucleoside-diphosphate kinase: ndk.

## Reaction sequence 4 (genes listed for only part of it)
1. IMP => N6-(1,2-Dicarboxyethyl)-AMP. Reaction R01135.
2. N6-(1,2-Dicarboxyethyl)-AMP => AMP. N6-(1,2-Dicarboxyethyl)-AMP <=> Fumarate + AMP (R01083, EC 4.3.2.2). Catalysed by adenylosuccinate lyase: purB (ACRAKI_35240).
3. AMP <=> ADP. Reaction R00127 or R00333.
4. ADP <=> ATP. ATP + NDP <=> ADP + Nucleoside triphosphate (R00331, EC 2.7.4.6). Catalysed by nucleoside-diphosphate kinase: ndk.

## Further reactions
* dUMP => dTMP. 5,10-Methylenetetrahydrofolate + dUMP + NADPH + H+ <=> Tetrahydrofolate + dTMP + NADP+ (R06613, EC 2.1.1.148). Catalysed by thymidylate synthase (FAD): thyX (ACRAKI_29215).
* dTDP <=> dTTP. ATP + dTDP <=> ADP + dTTP (R02093, EC 2.7.4.6). Catalysed by nucleoside-diphosphate kinase: ndk.
* Hypoxanthine => IMP. IMP + Diphosphate <=> Hypoxanthine + 5-Phospho-alpha-D-ribose 1-diphosphate (R01132, EC 2.4.2.8). Catalysed by hypoxanthine phosphoribosyltransferase: hpt (ACRAKI_01650).
* Guanine => GMP. GMP + Diphosphate <=> Guanine + 5-Phospho-alpha-D-ribose 1-diphosphate (R01229, EC 2.4.2.8). Catalysed by hypoxanthine phosphoribosyltransferase: hpt.
* Uracil => UMP. UMP + Diphosphate <=> Uracil + 5-Phospho-alpha-D-ribose 1-diphosphate (R00966, EC 2.4.2.9). Catalysed by uracil phosphoribosyltransferase: upp (ACRAKI_32690).
* dCTP => dUTP. dCTP + H2O <=> dUTP + Ammonia (R02325, EC 3.5.4.13). Catalysed by dCTP deaminase: dcd (ACRAKI_35600).
* Xanthine => Xanthosine 5'-phosphate. Xanthosine 5'-phosphate + Diphosphate <=> Xanthine + 5-Phospho-alpha-D-ribose 1-diphosphate (R02142, EC 2.4.2.8). Catalysed by hypoxanthine phosphoribosyltransferase: hpt.
* dIDP <=> dITP. ATP + dIDP <=> ADP + dITP (R03530, EC 2.7.4.6). Catalysed by nucleoside-diphosphate kinase: ndk.
* IDP <=> ITP. ATP + IDP <=> ADP + ITP (R00722, EC 2.7.4.6). Catalysed by nucleoside-diphosphate kinase: ndk.

The pathway described above: Nucleotide metabolism - Saccharothrix isguenensis
KEGG pathway sisg01232
Class: Pathway map
